Glycine, serine and threonine metabolism in Dialister sp. Marseille-P5638 & CAG:357 (metagenomic species pangenome msp_0215)
Subsystem of Gut microbiome atlas model msp_0215, a genome-scale metabolic model of Dialister sp. Marseille-P5638 & CAG:357 (metagenomic species pangenome msp_0215). It holds 16 reactions.
The model file names no subsystems; reactions are grouped by the subsystem or pathway that their identifiers have in BiGG, VMH, KEGG or MetaCyc, so a group may be only a fragment of its pathway.

1. Succinyl-CoA:glycine C-succinyl-transferase(decarboxylating) (rxn00274), EC 2.3.1.29, 2.3.1.37
   CoA + L-2-Amino-acetoacetate => Acetyl-CoA + Glycine  (cytosol)

2. 5,10-Methylenetetrahydrofolate:glycine hydroxymethyltransferase (rxn00692), EC 2.1.2.1
   H2O + Glycine + 5-10-Methylenetetrahydrofolate <=> L-Serine + Tetrahydrofolate  (cytosol)

3. L-serine ammonia-lyase (rxn00165), EC 4.2.1.13, 4.3.1.15, 4.3.1.17, 4.3.1.19
   L-Serine => NH3 + Pyruvate  (cytosol)

4. L-Serine hydro-lyase (adding indoleglycerol-phosphate) (rxn01964), EC 4.2.1.20
   L-Serine + Indoleglycerol phosphate => H2O + L-Tryptophan + Glyceraldehyde3-phosphate  (cytosol)

5. CDPdiacylglycerol:L-serine 3-O-phosphatidyltransferase (rxn06044), EC 2.7.8.8
   L-Serine + CDP-diacylglycerol => CMP + H+ + ps_BS  (cytosol)

6. ATP:L-aspartate 4-phosphotransferase (rxn00337), EC 2.7.2.4
   ATP + L-Aspartate + H+ <=> ADP + 4-Phospho-L-aspartate  (cytosol)

7. L-Aspartate-4-semialdehyde:NADP+ oxidoreductase (phosphorylating) (rxn01643), EC 1.2.1.11
   NADP + Phosphate + L-Aspartate4-semialdehyde <=> NADPH + 4-Phospho-L-aspartate  (cytosol)

8. L-Cystathionine Lysteine-lyase (deaminating) (rxn00742), EC 4.4.1.1
   H2O + Cystathionine <=> NH3 + L-Cysteine + 2-Oxobutyrate  (cytosol)

9. D-Glycerate:NADP+ 2-oxidoreductase (rxn01011), EC 1.1.1.26, 1.1.1.29, 1.1.1.81
   NADH + H+ + Hydroxypyruvate => NAD + Glycerate  (cytosol)

10. D-Glycerate:NADP+ 2-oxidoreductase (rxn01013), EC 1.1.1.79, 1.1.1.81
   NADPH + H+ + Hydroxypyruvate => NADP + Glycerate  (cytosol)

11. ATP:L-homoserine O-phosphotransferase (rxn01300), EC 2.7.1.39
   ATP + L-Homoserine => ADP + O-Phospho-L-homoserine  (cytosol)

12. O-Phospho-L-homoserine phospho-lyase (adding water) (rxn01069), EC 4.2.3.1, 4.2.99.2
   H2O + O-Phospho-L-homoserine => Phosphate + H+ + L-Threonine  (cytosol)

13. p-cumic alcohol:NAD+ oxidoreductase (rxn01867), EC 1.2.1.8
   H2O + NAD + Betaine aldehyde => NADH + 2 H+ + BET  (cytosol)

14. p-Cumic alcohol:NADP+ oxidoreductase (rxn01868), EC 1.2.1.8
   H2O + NADP + Betaine aldehyde => NADPH + 2 H+ + BET  (cytosol)

15. 3-Phosphoserine:2-oxoglutarate aminotransferase (rxn02914), EC 2.6.1.52
   2-Oxoglutarate + phosphoserine <=> L-Glutamate + 3-Phosphonooxypyruvate  (cytosol)

16. 3-Phospho-D-glycerate:NAD+ 2-oxidoreductase (rxn01101), EC 1.1.1.95
   NADH + H+ + 3-Phosphonooxypyruvate => NAD + 3-Phosphoglycerate  (cytosol)